One subsystem of Path2Models BMID000000142701, a genome-scale metabolic model of Listeria monocytogenes SLCC2376: 2 reactions and 2 genes.
The model assigns no subsystems; reactions are grouped by the KEGG pathway of their KEGG reaction, so a group may be only a fragment of its pathway. Arrows are two-way because the pipeline did not curate directions.

1. R07771, EC 2.7.7.63
   AMP + a [lipoyl-carrier protein] N6-lipoyl-L-lysine <=> lipoyl-AMP(1-) + apoprotein  (intracellular)
   Genes: LMOSLCC2376_0731 or LMOSLCC2376_0902
   KEGG R07771

2. ATP:lipoate adenylyltransferase, EC 2.7.7.63
   H(+) + lipoate + ATP <=> diphosphate(3-) + lipoyl-AMP(1-)  (intracellular)
   Genes: LMOSLCC2376_0731 or LMOSLCC2376_0902
   KEGG R07770

Genes: LMOSLCC2376_0731, LMOSLCC2376_0902

Subsystem: Lipoic acid metabolism